C_bolteae (behzadk/ParaGEM): Galactose metabolism
Organism: an organism or community that the file does not name
4 reactions and 3 genes.
The model file names no subsystems; reactions are grouped by the subsystem or pathway that their identifiers have in BiGG, VMH, KEGG or MetaCyc, so a group may be only a fragment of its pathway.

- Alpha-D-Galactose 1-phosphate + H+ + UTP <-> Diphosphate + UDPgalactose in the cytosol. Galactose 1 phosphate uridylyltransferase (EC 2.7.7.64), encoded by EDP14728_1.
- H2O + Raffinose -> D-Galactose + Sucrose in the cytosol. Raffinose galactohydrolase (EC 3.2.1.22), encoded by EDP17817_1.
- H2O + Tryptophanyl-beta-D-glucuronide -> D-Glucuronate + H+ + L-Tryptophan in the cytosol. Beta-glucuronidase (tryptophanyl), encoded by EDP17277_1.
- L-Tryptophan + UDP-D-glucuronate <-> UDP + Tryptophanyl-beta-D-glucuronide in the cytosol. Glucuronosyltransferase (tryptophanyl), no gene assigned.

Genes: EDP14728_1, EDP17277_1, EDP17817_1